MetaCyc:vitamin E biosynthesis (tocotrienols) in an organism or community that the file does not name
Subsystem of Model Exported from COBRA Toolbox (emilpaulitz/PCM), a genome-scale metabolic model of an organism or community that the file does not name. It holds 11 reactions and 3 genes.

1. geranylgeranyl-diphosphate:homogentisate geranylgeranyltransferase (R10708), EC 2.5.1.116
   Geranylgeranyl_diphosphate + Homogentisate + 0.447846 prot_standard -> Diphosphate, Pyrophosphate + 6-Geranylgeranyl-2-methylbenzene-1,4-diol + CO2, carbon dioxide  (chloroplast)
   Note: Imported from aragem model, gpr from Uniprot

2. delta-tocotrienol lyase (decyclizing) (reversible) (R10623_REV), EC 5.5.1.24
   6-Geranylgeranyl-2-methylbenzene-1,4-diol + 0.513964 prot_Q94FY7 -> delta-Tocotrienol  (chloroplast)
   Genes: At4g32770

3. S-adenosyl-L-methionine:delta-tocotrienol 5-O-methyltransferase (R10492), EC 2.1.1.95
   delta-Tocotrienol + S-Adenosylmethionine + 352546 prot_Q9ZSK1 -> H+, proton + beta-Tocotrienol + Adenosylhomocysteine  (chloroplast)
   Genes: At1g64970

4. S-adenosyl-L-methionine:gamma-tocotrienol 5-O-methyltransferase (reversible) (R10491_REV), EC 2.1.1.95
   H+, proton + alpha-Tocotrienol + Adenosylhomocysteine + 352546 prot_Q9ZSK1 -> gamma-Tocotrienol + S-Adenosylmethionine  (chloroplast)
   Genes: At1g64970

5. S-adenosyl-L-methionine:gamma-tocotrienol 5-O-methyltransferase (R10491), EC 2.1.1.95
   gamma-Tocotrienol + S-Adenosylmethionine + 352546 prot_Q9ZSK1 -> H+, proton + alpha-Tocotrienol + Adenosylhomocysteine  (chloroplast)
   Genes: At1g64970

6. S-adenosyl-L-methionine:delta-tocotrienol 5-O-methyltransferase (reversible) (R10492_REV), EC 2.1.1.95
   H+, proton + beta-Tocotrienol + Adenosylhomocysteine + 352546 prot_Q9ZSK1 -> delta-Tocotrienol + S-Adenosylmethionine  (chloroplast)
   Genes: At1g64970

7. delta-tocotrienol lyase (decyclizing) (R10623), EC 5.5.1.24
   delta-Tocotrienol + 0.476459 prot_Q94FY7 -> 6-Geranylgeranyl-2-methylbenzene-1,4-diol  (chloroplast)
   Genes: At4g32770

8. S-adenosyl-L-methionine:6-geranylgeranyl-2-methylbenzene-1,4-diol C3-methyltransferase (R10710), EC 2.1.1.295
   6-Geranylgeranyl-2-methylbenzene-1,4-diol + S-Adenosylmethionine + 0.150496 prot_Q9LY74 -> H+, proton + 6-Geranylgeranyl-2,3-dimethylbenzene-1,4-diol + Adenosylhomocysteine  (chloroplast)
   Genes: At3g63410

9. S-adenosyl-L-methionine:6-geranylgeranyl-2-methylbenzene-1,4-diol C3-methyltransferase (reversible) (R10710_REV), EC 2.1.1.295
   H+, proton + 6-Geranylgeranyl-2,3-dimethylbenzene-1,4-diol + Adenosylhomocysteine + 0.136487 prot_Q9LY74 -> 6-Geranylgeranyl-2-methylbenzene-1,4-diol + S-Adenosylmethionine  (chloroplast)
   Genes: At3g63410

10. gamma-tocotrienol lyase (decyclizing) (reversible) (R10624_REV), EC 5.5.1.24
   6-Geranylgeranyl-2,3-dimethylbenzene-1,4-diol + 0.432861 prot_Q94FY7 -> gamma-Tocotrienol  (chloroplast)
   Genes: At4g32770

11. gamma-tocotrienol lyase (decyclizing) (R10624), EC 5.5.1.24
   gamma-Tocotrienol + 0.438621 prot_Q94FY7 -> 6-Geranylgeranyl-2,3-dimethylbenzene-1,4-diol  (chloroplast)
   Genes: At4g32770